A KEGG organism pathway
Organism: Escherichia coli DH1 (Prokaryotes > Bacteria > Enterobacteria > Escherichia)
Projected from a reference pathway through KEGG orthologs, so not all of it need apply to this organism.

[Genes]
rfe (ECDH1ME8569_3666): UDP-GlcNAc:undecaprenylphosphate GlcNAc-1-phosphate transferase [K02851; EC 2.7.8.33, 2.7.8.35]
wbbK (ECDH1ME8569_1969): lipopolysaccharide biosynthesis protein [K23073]
wbbI (ECDH1ME8569_1971): hypothetical protein [K23072; EC 2.4.1.-]

Name of this pathway: O-Antigen repeat unit biosynthesis - Escherichia coli DH1
KEGG pathway edj00542
Class: Metabolism > Glycan biosynthesis and metabolism
